Path2Models BMID000000140645: Aflatoxin biosynthesis
Organism: Bacillus pumilus (strain SAFR-032)
1 reaction and 7 genes.
The model assigns no subsystems; reactions are grouped by the KEGG pathway of their KEGG reaction, so a group may be only a fragment of its pathway. Arrows are two-way because the pipeline did not curate directions.

1. Acetyl-CoA:carbon-dioxide ligase (ADP-forming), EC 6.4.1.2
   H(+) + malonyl-CoA(5-) + ADP + phosphate <=> acetyl-CoA(4-) + ATP + bicarbonate  (intracellular)
   Genes: BPUM_RS05760 [BPUM_1125] or BPUM_RS08960 [BPUM_1783] or BPUM_RS08965 [BPUM_1784] or accC [BPUM_2166] or accB [BPUM_2167] or accA [BPUM_2563] or accD [BPUM_2564]

Genes: BPUM_RS05760, BPUM_RS08960, BPUM_RS08965, accC, accB, accA, accD